One subsystem of E_coli_K12_iJO1366 (ankueken/SCC), a genome-scale metabolic model of an organism or community that the file does not name: 1013 reactions and 278 genes (part 6 of 6).

847. phosphatidylglycerophosphate transport via ABC system (n-C18:1, periplasm)_k1
   ATP [cytosol] + H2O [cytosol] + Phosphatidylglycerophosphate (dioctadec-11-enoyl, n-C18:1) [cytosol] + Enzyme_GPR_919 => Enzyme_GPR_919_complex
   Genes: b0914

848. phosphatidylethanolamine transport via ABC system (n-C18:1, periplasm)_k1
   Enzyme_GPR_919_complex => ATP [cytosol] + H2O [cytosol] + phosphatidylethanolamine (dioctadec-11-enoyl, n-C18:1) [cytosol] + Enzyme_GPR_919
   Genes: b0914

849. phosphatidylethanolamine transport via ABC system (n-C18:1, periplasm)_k2
   Enzyme_GPR_919_complex => ADP [cytosol] + H+ [cytosol] + Phosphate [cytosol] + phosphatidylethanolamine (dioctadec-11-enoyl, n-C18:1) [periplasm] + Enzyme_GPR_919
   Genes: b0914

850. phosphatidylglycerol transport via ABC system (n-C12:0, periplasm)_k1
   Enzyme_GPR_919_complex => ATP [cytosol] + H2O [cytosol] + Phosphatidylglycerol (didodecanoyl, n-C12:0) [cytosol] + Enzyme_GPR_919
   Genes: b0914

851. phosphatidylglycerol transport via ABC system (n-C12:0, periplasm)_k2
   Enzyme_GPR_919_complex => ADP [cytosol] + H+ [cytosol] + Phosphate [cytosol] + Phosphatidylglycerol (didodecanoyl, n-C12:0) [periplasm] + Enzyme_GPR_919
   Genes: b0914

852. phosphatidylglycerol transport via ABC system (n-C14:0, periplasm)_k1
   Enzyme_GPR_919_complex => ATP [cytosol] + H2O [cytosol] + Phosphatidylglycerol (ditetradecanoyl, n-C14:0) [cytosol] + Enzyme_GPR_919
   Genes: b0914

853. phosphatidylglycerol transport via ABC system (n-C14:0, periplasm)_k2
   Enzyme_GPR_919_complex => ADP [cytosol] + H+ [cytosol] + Phosphate [cytosol] + Phosphatidylglycerol (ditetradecanoyl, n-C14:0) [periplasm] + Enzyme_GPR_919
   Genes: b0914

854. phosphatidylglycerol transport via ABC system (n-C14:1, periplasm)_k1
   Enzyme_GPR_919_complex => ATP [cytosol] + H2O [cytosol] + Phosphatidylglycerol (ditetradec-7-enoyl, n-C14:1) [cytosol] + Enzyme_GPR_919
   Genes: b0914

855. phosphatidylglycerol transport via ABC system (n-C14:1, periplasm)_k2
   Enzyme_GPR_919_complex => ADP [cytosol] + H+ [cytosol] + Phosphate [cytosol] + Phosphatidylglycerol (ditetradec-7-enoyl, n-C14:1) [periplasm] + Enzyme_GPR_919
   Genes: b0914

856. phosphatidylglycerol transport via ABC system (n-C16:0, periplasm)_k1
   Enzyme_GPR_919_complex => ATP [cytosol] + H2O [cytosol] + Phosphatidylglycerol (dihexadecanoyl, n-C16:0) [cytosol] + Enzyme_GPR_919
   Genes: b0914

857. phosphatidylglycerol transport via ABC system (n-C16:0, periplasm)_k2
   Enzyme_GPR_919_complex => ADP [cytosol] + H+ [cytosol] + Phosphate [cytosol] + Phosphatidylglycerol (dihexadecanoyl, n-C16:0) [periplasm] + Enzyme_GPR_919
   Genes: b0914

858. phosphatidylglycerol transport via ABC system (n-C16:1, periplasm)_k1
   Enzyme_GPR_919_complex => ATP [cytosol] + H2O [cytosol] + Phosphatidylglycerol (dihexadec-9-enoyl, n-C16:1) [cytosol] + Enzyme_GPR_919
   Genes: b0914

859. phosphatidylglycerol transport via ABC system (n-C16:1, periplasm)_k2
   Enzyme_GPR_919_complex => ADP [cytosol] + H+ [cytosol] + Phosphate [cytosol] + Phosphatidylglycerol (dihexadec-9-enoyl, n-C16:1) [periplasm] + Enzyme_GPR_919
   Genes: b0914

860. phosphatidylglycerol transport via ABC system (n-C18:0, periplasm)_k1
   Enzyme_GPR_919_complex => ATP [cytosol] + H2O [cytosol] + Phosphatidylglycerol (dioctadecanoyl, n-C18:0) [cytosol] + Enzyme_GPR_919
   Genes: b0914

861. phosphatidylglycerol transport via ABC system (n-C18:0, periplasm)_k2
   Enzyme_GPR_919_complex => ADP [cytosol] + H+ [cytosol] + Phosphate [cytosol] + Phosphatidylglycerol (dioctadecanoyl, n-C18:0) [periplasm] + Enzyme_GPR_919
   Genes: b0914

862. phosphatidylglycerol transport via ABC system (n-C18:1, periplasm)_k1
   Enzyme_GPR_919_complex => ATP [cytosol] + H2O [cytosol] + Phosphatidylglycerol (dioctadec-11-enoyl, n-C18:1) [cytosol] + Enzyme_GPR_919
   Genes: b0914

863. phosphatidylglycerol transport via ABC system (n-C18:1, periplasm)_k2
   Enzyme_GPR_919_complex => ADP [cytosol] + H+ [cytosol] + Phosphate [cytosol] + Phosphatidylglycerol (dioctadec-11-enoyl, n-C18:1) [periplasm] + Enzyme_GPR_919
   Genes: b0914

864. phosphatidylglycerophosphate transport via ABC system (n-C12:0, periplasm)_k1
   Enzyme_GPR_919_complex => ATP [cytosol] + H2O [cytosol] + Phosphatidylglycerophosphate (didodecanoyl, n-C12:0) [cytosol] + Enzyme_GPR_919
   Genes: b0914

865. phosphatidylglycerophosphate transport via ABC system (n-C12:0, periplasm)_k2
   Enzyme_GPR_919_complex => ADP [cytosol] + H+ [cytosol] + Phosphate [cytosol] + Phosphatidylglycerophosphate (didodecanoyl, n-C12:0) [periplasm] + Enzyme_GPR_919
   Genes: b0914

866. phosphatidylglycerophosphate transport via ABC system (n-C14:0, periplasm)_k1
   Enzyme_GPR_919_complex => ATP [cytosol] + H2O [cytosol] + Phosphatidylglycerophosphate (ditetradecanoyl, n-C14:0) [cytosol] + Enzyme_GPR_919
   Genes: b0914

867. phosphatidylglycerophosphate transport via ABC system (n-C14:0, periplasm)_k2
   Enzyme_GPR_919_complex => ADP [cytosol] + H+ [cytosol] + Phosphate [cytosol] + Phosphatidylglycerophosphate (ditetradecanoyl, n-C14:0) [periplasm] + Enzyme_GPR_919
   Genes: b0914

868. phosphatidylglycerophosphate transport via ABC system (n-C14:1, periplasm)_k1
   Enzyme_GPR_919_complex => ATP [cytosol] + H2O [cytosol] + Phosphatidylglycerophosphate (ditetradec-7-enoyl, n-C14:1) [cytosol] + Enzyme_GPR_919
   Genes: b0914

869. phosphatidylglycerophosphate transport via ABC system (n-C14:1, periplasm)_k2
   Enzyme_GPR_919_complex => ADP [cytosol] + H+ [cytosol] + Phosphate [cytosol] + Phosphatidylglycerophosphate (ditetradec-7-enoyl, n-C14:1) [periplasm] + Enzyme_GPR_919
   Genes: b0914

870. phosphatidylglycerophosphate transport via ABC system (n-C16:0, periplasm)_k1
   Enzyme_GPR_919_complex => ATP [cytosol] + H2O [cytosol] + Phosphatidylglycerophosphate (dihexadecanoyl, n-C16:0) [cytosol] + Enzyme_GPR_919
   Genes: b0914

871. phosphatidylglycerophosphate transport via ABC system (n-C16:0, periplasm)_k2
   Enzyme_GPR_919_complex => ADP [cytosol] + H+ [cytosol] + Phosphate [cytosol] + Phosphatidylglycerophosphate (dihexadecanoyl, n-C16:0) [periplasm] + Enzyme_GPR_919
   Genes: b0914

872. phosphatidylglycerophosphate transport via ABC system (n-C16:1, periplasm)_k1
   Enzyme_GPR_919_complex => ATP [cytosol] + H2O [cytosol] + Phosphatidylglycerophosphate (dihexadec-9-enoyl, n-C16:1) [cytosol] + Enzyme_GPR_919
   Genes: b0914

873. phosphatidylglycerophosphate transport via ABC system (n-C16:1, periplasm)_k2
   Enzyme_GPR_919_complex => ADP [cytosol] + H+ [cytosol] + Phosphate [cytosol] + Phosphatidylglycerophosphate (dihexadec-9-enoyl, n-C16:1) [periplasm] + Enzyme_GPR_919
   Genes: b0914

874. phosphatidylglycerophosphate transport via ABC system (n-C18:0, periplasm)_k1
   Enzyme_GPR_919_complex => ATP [cytosol] + H2O [cytosol] + Phosphatidylglycerophosphate (dioctadecanoyl, n-C18:0) [cytosol] + Enzyme_GPR_919
   Genes: b0914

875. phosphatidylglycerophosphate transport via ABC system (n-C18:0, periplasm)_k2
   Enzyme_GPR_919_complex => ADP [cytosol] + H+ [cytosol] + Phosphate [cytosol] + Phosphatidylglycerophosphate (dioctadecanoyl, n-C18:0) [periplasm] + Enzyme_GPR_919
   Genes: b0914

876. phosphatidylglycerophosphate transport via ABC system (n-C18:1, periplasm)_k1
   Enzyme_GPR_919_complex => ATP [cytosol] + H2O [cytosol] + Phosphatidylglycerophosphate (dioctadec-11-enoyl, n-C18:1) [cytosol] + Enzyme_GPR_919
   Genes: b0914

877. phosphatidylglycerophosphate transport via ABC system (n-C18:1, periplasm)_k2
   Enzyme_GPR_919_complex => ADP [cytosol] + H+ [cytosol] + Phosphate [cytosol] + Phosphatidylglycerophosphate (dioctadec-11-enoyl, n-C18:1) [periplasm] + Enzyme_GPR_919
   Genes: b0914

878. L-alanyl-D-glutamate transport in via proton symport (periplasm)_k1
   L-alanine-D-glutamate [periplasm] + H+ [periplasm] + Enzyme_GPR_163 => Enzyme_GPR_163_complex
   Genes: b1634 or b3496 or b4130 or b0709

879. L-alanyl-D-glutamate transport in via proton symport (periplasm)_k1
   Enzyme_GPR_163_complex => L-alanine-D-glutamate [periplasm] + H+ [periplasm] + Enzyme_GPR_163
   Genes: b1634 or b3496 or b4130 or b0709

880. L-alanyl-L-glutamate transport in via proton symport (periplasm)_k1
   L-alanine-L-glutamate [periplasm] + H+ [periplasm] + Enzyme_GPR_163 => Enzyme_GPR_163_complex
   Genes: b1634 or b3496 or b4130 or b0709

881. L-alanyl-D-glutamate transport in via proton symport (periplasm)_k2
   Enzyme_GPR_163_complex => L-alanine-D-glutamate [cytosol] + H+ [cytosol] + Enzyme_GPR_163
   Genes: b1634 or b3496 or b4130 or b0709

882. L-alanyl-L-glutamate transport in via proton symport (periplasm)_k1
   Enzyme_GPR_163_complex => L-alanine-L-glutamate [periplasm] + H+ [periplasm] + Enzyme_GPR_163
   Genes: b1634 or b3496 or b4130 or b0709

883. L-alanyl-L-glutamate transport in via proton symport (periplasm)_k2
   Enzyme_GPR_163_complex => L-alanine-L-glutamate [cytosol] + H+ [cytosol] + Enzyme_GPR_163
   Genes: b1634 or b3496 or b4130 or b0709

884. Lactose transport via proton aniport (periplasm)_k1
   Lactose [cytosol] + H+ [periplasm] + Enzyme_GPR_192 => Enzyme_GPR_192_complex
   Genes: b2170 or b0070 or b1528

885. Lactose transport via proton aniport (periplasm)_k1
   Enzyme_GPR_192_complex => Lactose [cytosol] + H+ [periplasm] + Enzyme_GPR_192
   Genes: b2170 or b0070 or b1528

886. Lactose transport via proton symport (periplasm)_k2
   H+ [cytosol] + Lactose [cytosol] + Enzyme_GPR_835 => Enzyme_GPR_835_complex
   Genes: b0343

887. Lactose transport via proton symport (periplasm)_k1
   Enzyme_GPR_835_complex => H+ [periplasm] + Lactose [periplasm] + Enzyme_GPR_835
   Genes: b0343

888. Lactose transport via proton symport (periplasm)_k1
   H+ [periplasm] + Lactose [periplasm] + Enzyme_GPR_835 => Enzyme_GPR_835_complex
   Genes: b0343

889. Lactose transport via proton symport (periplasm)_k2
   Enzyme_GPR_835_complex => H+ [cytosol] + Lactose [cytosol] + Enzyme_GPR_835
   Genes: b0343

890. Lactose transport via proton aniport (periplasm)_k2
   Enzyme_GPR_192_complex => H+ [cytosol] + Lactose [periplasm] + Enzyme_GPR_192
   Genes: b2170 or b0070 or b1528

891. Lipoate transport via proton symport (periplasm)_k1
   H+ [periplasm] + Lipoate [periplasm] + Enzyme_GPR_666 => Enzyme_GPR_666_complex
   Genes: Empty_grRule_388

892. Lipoate transport via proton symport (periplasm)_k1
   Enzyme_GPR_666_complex => H+ [periplasm] + Lipoate [periplasm] + Enzyme_GPR_666
   Genes: Empty_grRule_388

893. Lipoate transport via proton symport (periplasm)_k2
   Enzyme_GPR_666_complex => H+ [cytosol] + Lipoate [cytosol] + Enzyme_GPR_666
   Genes: Empty_grRule_388

894. L-Lyxose transport via proton symport (periplasm)_k1
   H+ [periplasm] + L-Lyxose [periplasm] + Enzyme_GPR_1284 => Enzyme_GPR_1284_complex
   Genes: b3907

895. L-Lyxose transport via proton symport (periplasm)_k1
   Enzyme_GPR_1284_complex => H+ [periplasm] + L-Lyxose [periplasm] + Enzyme_GPR_1284
   Genes: b3907

896. L-rhamnose transport via proton symport (periplasm)_k1
   H+ [periplasm] + L-Rhamnose [periplasm] + Enzyme_GPR_1284 => Enzyme_GPR_1284_complex
   Genes: b3907

897. L-Lyxose transport via proton symport (periplasm)_k2
   Enzyme_GPR_1284_complex => H+ [cytosol] + L-Lyxose [cytosol] + Enzyme_GPR_1284
   Genes: b3907

898. L-rhamnose transport via proton symport (periplasm)_k1
   Enzyme_GPR_1284_complex => H+ [periplasm] + L-Rhamnose [periplasm] + Enzyme_GPR_1284
   Genes: b3907

899. L-rhamnose transport via proton symport (periplasm)_k2
   Enzyme_GPR_1284_complex => H+ [cytosol] + L-Rhamnose [cytosol] + Enzyme_GPR_1284
   Genes: b3907

900. L-methionine S-oxide transport via ABC system (periplasm)_k1
   ATP [cytosol] + H2O [cytosol] + L-Methionine Sulfoxide [periplasm] + Enzyme_GPR_669 => Enzyme_GPR_669_complex
   Genes: Empty_grRule_390

901. L-methionine S-oxide transport via ABC system (periplasm)_k1
   Enzyme_GPR_669_complex => ATP [cytosol] + H2O [cytosol] + L-Methionine Sulfoxide [periplasm] + Enzyme_GPR_669
   Genes: Empty_grRule_390

902. L-methionine S-oxide transport via ABC system (periplasm)_k2
   Enzyme_GPR_669_complex => ADP [cytosol] + H+ [cytosol] + L-Methionine Sulfoxide [cytosol] + Phosphate [cytosol] + Enzyme_GPR_669
   Genes: Empty_grRule_390

903. L-methionine R-oxide transport via ABC system (periplasm)_k1
   ATP [cytosol] + H2O [cytosol] + L-methionine-R-sulfoxide [periplasm] + Enzyme_GPR_670 => Enzyme_GPR_670_complex
   Genes: Empty_grRule_391

904. L-methionine R-oxide transport via ABC system (periplasm)_k1
   Enzyme_GPR_670_complex => ATP [cytosol] + H2O [cytosol] + L-methionine-R-sulfoxide [periplasm] + Enzyme_GPR_670
   Genes: Empty_grRule_391

905. L-methionine R-oxide transport via ABC system (periplasm)_k2
   Enzyme_GPR_670_complex => ADP [cytosol] + H+ [cytosol] + L-methionine-R-sulfoxide [cytosol] + Phosphate [cytosol] + Enzyme_GPR_670
   Genes: Empty_grRule_391

906. L-methionine transport via ABC system (periplasm)_k1
   ATP [cytosol] + H2O [cytosol] + L-Methionine [periplasm] + Enzyme_GPR_77 => Enzyme_GPR_77_complex
   Genes: b0198 and b0199 and b0197

907. L-methionine transport via ABC system (periplasm)_k1
   Enzyme_GPR_77_complex => ATP [cytosol] + H2O [cytosol] + L-Methionine [periplasm] + Enzyme_GPR_77
   Genes: b0198 and b0199 and b0197

908. L-methionine transport via ABC system (periplasm)_k2
   Enzyme_GPR_77_complex => ADP [cytosol] + H+ [cytosol] + L-Methionine [cytosol] + Phosphate [cytosol] + Enzyme_GPR_77
   Genes: b0198 and b0199 and b0197

909. S-methylmethionine permease (periplasm)_k1
   H+ [periplasm] + S-Methyl-L-methionine [periplasm] + Enzyme_GPR_826 => Enzyme_GPR_826_complex
   Genes: b0260

910. S-methylmethionine permease (periplasm)_k1
   Enzyme_GPR_826_complex => H+ [periplasm] + S-Methyl-L-methionine [periplasm] + Enzyme_GPR_826
   Genes: b0260

911. S-methylmethionine permease (periplasm)_k2
   Enzyme_GPR_826_complex => H+ [cytosol] + S-Methyl-L-methionine [cytosol] + Enzyme_GPR_826
   Genes: b0260

912. manganese (Mn+2) transport in via proton symport (periplasm)_k1
   H+ [periplasm] + Mn2+ [periplasm] + Enzyme_GPR_1081 => Enzyme_GPR_1081_complex
   Genes: b2392

913. manganese (Mn+2) transport in via proton symport (periplasm)_k1
   Enzyme_GPR_1081_complex => H+ [periplasm] + Mn2+ [periplasm] + Enzyme_GPR_1081
   Genes: b2392

914. manganese (Mn+2) transport in via proton symport (periplasm)_k2
   Enzyme_GPR_1081_complex => H+ [cytosol] + Mn2+ [cytosol] + Enzyme_GPR_1081
   Genes: b2392

915. Nicotinic acid uptake (periplasm)_k1
   Nicotinate [periplasm] + Enzyme_GPR_683 => Enzyme_GPR_683_complex
   Genes: Empty_grRule_402

916. Nicotinic acid uptake (periplasm)_k1
   Enzyme_GPR_683_complex => Nicotinate [periplasm] + Enzyme_GPR_683
   Genes: Empty_grRule_402

917. Nicotinic acid uptake (periplasm)_k2
   Enzyme_GPR_683_complex => Nicotinate [cytosol] + Enzyme_GPR_683
   Genes: Empty_grRule_402

918. NMN permease (periplasm)_k1
   NMN [periplasm] + Enzyme_GPR_901 => Enzyme_GPR_901_complex
   Genes: b0751

919. NMN permease (periplasm)_k1
   Enzyme_GPR_901_complex => NMN [periplasm] + Enzyme_GPR_901
   Genes: b0751

920. NMN transport via NMN glycohydrolase (periplasm)_k1, EC 3.2.2.14
   H2O [cytosol] + NMN [periplasm] + Enzyme_GPR_688 => Enzyme_GPR_688_complex
   Genes: Empty_grRule_407

921. NMN transport via NMN glycohydrolase (periplasm)_k1, EC 3.2.2.14
   Enzyme_GPR_688_complex => H2O [cytosol] + NMN [periplasm] + Enzyme_GPR_688
   Genes: Empty_grRule_407

922. NMN transport via NMN glycohydrolase (periplasm)_k2, EC 3.2.2.14
   Enzyme_GPR_688_complex => H+ [cytosol] + Nicotinamide [cytosol] + alpha-D-Ribose 5-phosphate [cytosol] + Enzyme_GPR_688
   Genes: Empty_grRule_407

923. NMN permease (periplasm)_k2
   Enzyme_GPR_901_complex => NMN [cytosol] + Enzyme_GPR_901
   Genes: b0751

924. phenylacetaldehyde reversible transport via proton symport (periplasm)_k1
   H+ [periplasm] + Phenylacetaldehyde [periplasm] + Enzyme_GPR_694 => Enzyme_GPR_694_complex
   Genes: Empty_grRule_412

925. phenylacetaldehyde reversible transport via proton symport (periplasm)_k1
   Enzyme_GPR_694_complex => H+ [periplasm] + Phenylacetaldehyde [periplasm] + Enzyme_GPR_694
   Genes: Empty_grRule_412

926. phenylacetaldehyde reversible transport via proton symport (periplasm)_k2
   H+ [cytosol] + Phenylacetaldehyde [cytosol] + Enzyme_GPR_694 => Enzyme_GPR_694_complex
   Genes: Empty_grRule_412

927. phenylacetaldehyde reversible transport via proton symport (periplasm)_k2
   Enzyme_GPR_694_complex => H+ [cytosol] + Phenylacetaldehyde [cytosol] + Enzyme_GPR_694
   Genes: Empty_grRule_412

928. protoheme transport via ABC system (periplasm)_k1, EC 3.6.3.41
   ATP [cytosol] + H2O [cytosol] + Protoheme [cytosol] + Enzyme_GPR_193 => Enzyme_GPR_193_complex
   Genes: b2201 and b2200 and b2199 and b2198 and b2197

929. protoheme transport via ABC system (periplasm)_k1, EC 3.6.3.41
   Enzyme_GPR_193_complex => ATP [cytosol] + H2O [cytosol] + Protoheme [cytosol] + Enzyme_GPR_193
   Genes: b2201 and b2200 and b2199 and b2198 and b2197

930. protoheme transport via ABC system (periplasm)_k2, EC 3.6.3.41
   Enzyme_GPR_193_complex => ADP [cytosol] + H+ [cytosol] + Phosphate [cytosol] + Protoheme [periplasm] + Enzyme_GPR_193
   Genes: b2201 and b2200 and b2199 and b2198 and b2197

931. L-phenylalanine reversible transport via proton symport (periplasm)_k1
   H+ [periplasm] + L-Phenylalanine [periplasm] + Enzyme_GPR_155 => Enzyme_GPR_155_complex
   Genes: b1473 or b0112 or b0576

932. L-phenylalanine reversible transport via proton symport (periplasm)_k1
   Enzyme_GPR_155_complex => H+ [periplasm] + L-Phenylalanine [periplasm] + Enzyme_GPR_155
   Genes: b1473 or b0112 or b0576

933. L-phenylalanine reversible transport via proton symport (periplasm)_k2
   H+ [cytosol] + L-Phenylalanine [cytosol] + Enzyme_GPR_155 => Enzyme_GPR_155_complex
   Genes: b1473 or b0112 or b0576

934. L-phenylalanine reversible transport via proton symport (periplasm)_k2
   Enzyme_GPR_155_complex => H+ [cytosol] + L-Phenylalanine [cytosol] + Enzyme_GPR_155
   Genes: b1473 or b0112 or b0576

935. Pantothenate sodium symporter (periplasm)_k1
   Sodium [periplasm] + (R)-Pantothenate [periplasm] + Enzyme_GPR_1191 => Enzyme_GPR_1191_complex
   Genes: b3258

936. Pantothenate sodium symporter (periplasm)_k1
   Enzyme_GPR_1191_complex => Sodium [periplasm] + (R)-Pantothenate [periplasm] + Enzyme_GPR_1191
   Genes: b3258

937. Pantothenate sodium symporter (periplasm)_k2
   Enzyme_GPR_1191_complex => Sodium [cytosol] + (R)-Pantothenate [cytosol] + Enzyme_GPR_1191
   Genes: b3258

938. propanal transport via channel (periplasm)_k1
   Propanal [cytosol] + Enzyme_GPR_698 => Enzyme_GPR_698_complex
   Genes: Empty_grRule_416

939. propanal transport via channel (periplasm)_k1
   Enzyme_GPR_698_complex => Propanal [cytosol] + Enzyme_GPR_698
   Genes: Empty_grRule_416

940. propanal transport via channel (periplasm)_k2
   Propanal [periplasm] + Enzyme_GPR_698 => Enzyme_GPR_698_complex
   Genes: Empty_grRule_416

941. propanal transport via channel (periplasm)_k2
   Enzyme_GPR_698_complex => Propanal [periplasm] + Enzyme_GPR_698
   Genes: Empty_grRule_416

942. 3-phenylpropionate transport via proton symport, reversible (periplasm)_k1
   H+ [periplasm] + Phenylpropanoate [periplasm] + Enzyme_GPR_1104 => Enzyme_GPR_1104_complex
   Genes: b2536

943. 3-phenylpropionate transport via proton symport, reversible (periplasm)_k1
   Enzyme_GPR_1104_complex => H+ [periplasm] + Phenylpropanoate [periplasm] + Enzyme_GPR_1104
   Genes: b2536

944. 3-phenylpropionate transport via proton symport, reversible (periplasm)_k2
   H+ [cytosol] + Phenylpropanoate [cytosol] + Enzyme_GPR_1104 => Enzyme_GPR_1104_complex
   Genes: b2536

945. 3-phenylpropionate transport via proton symport, reversible (periplasm)_k2
   Enzyme_GPR_1104_complex => H+ [cytosol] + Phenylpropanoate [cytosol] + Enzyme_GPR_1104
   Genes: b2536

946. pyridoxamine import_k1
   Pyridoxamine [periplasm] + Enzyme_GPR_699 => Enzyme_GPR_699_complex
   Genes: Empty_grRule_417

947. pyridoxamine import_k1
   Enzyme_GPR_699_complex => Pyridoxamine [periplasm] + Enzyme_GPR_699
   Genes: Empty_grRule_417

948. pyridoxamine import_k2
   Enzyme_GPR_699_complex => Pyridoxamine [cytosol] + Enzyme_GPR_699
   Genes: Empty_grRule_417

949. pyridoxine import_k1
   Pyridoxine [periplasm] + Enzyme_GPR_700 => Enzyme_GPR_700_complex
   Genes: Empty_grRule_418

950. pyridoxine import_k1
   Enzyme_GPR_700_complex => Pyridoxine [periplasm] + Enzyme_GPR_700
   Genes: Empty_grRule_418

951. pyridoxine import_k2
   Enzyme_GPR_700_complex => Pyridoxine [cytosol] + Enzyme_GPR_700
   Genes: Empty_grRule_418

952. pyridoxal import_k1
   Pyridoxal [periplasm] + Enzyme_GPR_701 => Enzyme_GPR_701_complex
   Genes: Empty_grRule_419

953. pyridoxal import_k1
   Enzyme_GPR_701_complex => Pyridoxal [periplasm] + Enzyme_GPR_701
   Genes: Empty_grRule_419

954. pyridoxal import_k2
   Enzyme_GPR_701_complex => Pyridoxal [cytosol] + Enzyme_GPR_701
   Genes: Empty_grRule_419

955. Quinate transport (periplasm)_k1
   Quinate [periplasm] + Enzyme_GPR_704 => Enzyme_GPR_704_complex
   Genes: Empty_grRule_421

956. Quinate transport (periplasm)_k1
   Enzyme_GPR_704_complex => Quinate [periplasm] + Enzyme_GPR_704
   Genes: Empty_grRule_421

957. Quinate transport (periplasm)_k2
   Quinate [cytosol] + Enzyme_GPR_704 => Enzyme_GPR_704_complex
   Genes: Empty_grRule_421

958. Quinate transport (periplasm)_k2
   Enzyme_GPR_704_complex => Quinate [cytosol] + Enzyme_GPR_704
   Genes: Empty_grRule_421

959. D-ribose transport via ABC system (periplasm)_k1, EC 3.6.3.17
   ATP [cytosol] + H2O [cytosol] + D-Ribose [periplasm] + Enzyme_GPR_52 => Enzyme_GPR_52_complex
   Genes: (b4231 and b4227 and b4485 and b4230) or (b3749 and b3751 and b3750 and b3748) or (b4087 and b4088 and b4086)

960. D-ribose transport via ABC system (periplasm)_k1, EC 3.6.3.17
   Enzyme_GPR_52_complex => ATP [cytosol] + H2O [cytosol] + D-Ribose [periplasm] + Enzyme_GPR_52
   Genes: (b4231 and b4227 and b4485 and b4230) or (b3749 and b3751 and b3750 and b3748) or (b4087 and b4088 and b4086)

961. D-ribose transport via ABC system (periplasm)_k2, EC 3.6.3.17
   Enzyme_GPR_52_complex => ADP [cytosol] + H+ [cytosol] + Phosphate [cytosol] + D-Ribose [cytosol] + Enzyme_GPR_52
   Genes: (b4231 and b4227 and b4485 and b4230) or (b3749 and b3751 and b3750 and b3748) or (b4087 and b4088 and b4086)

962. shikimate transport in via proton symport (periplasm)_k1
   H+ [periplasm] + Shikimate [periplasm] + Enzyme_GPR_1029 => Enzyme_GPR_1029_complex
   Genes: b1981

963. shikimate transport in via proton symport (periplasm)_k1
   Enzyme_GPR_1029_complex => H+ [periplasm] + Shikimate [periplasm] + Enzyme_GPR_1029
   Genes: b1981

964. shikimate transport in via proton symport (periplasm)_k2
   Enzyme_GPR_1029_complex => H+ [cytosol] + Shikimate [cytosol] + Enzyme_GPR_1029
   Genes: b1981

965. spermidine transport via ABC system (periplasm)_k1, EC 3.6.3.31
   ATP [cytosol] + H2O [cytosol] + Spermidine [periplasm] + Enzyme_GPR_25 => Enzyme_GPR_25_complex
   Genes: (b1126 and b1125 and b1124 and b1123) or (b1440 and b1441 and b1442 and b1443)

966. spermidine transport via ABC system (periplasm)_k1, EC 3.6.3.31
   Enzyme_GPR_25_complex => ATP [cytosol] + H2O [cytosol] + Spermidine [periplasm] + Enzyme_GPR_25
   Genes: (b1126 and b1125 and b1124 and b1123) or (b1440 and b1441 and b1442 and b1443)

967. spermidine transport via ABC system (periplasm)_k2, EC 3.6.3.31
   Enzyme_GPR_25_complex => ADP [cytosol] + H+ [cytosol] + Phosphate [cytosol] + Spermidine [cytosol] + Enzyme_GPR_25
   Genes: (b1126 and b1125 and b1124 and b1123) or (b1440 and b1441 and b1442 and b1443)

968. spermidine transport out via proton antiport (periplasm)_k1
   Spermidine [cytosol] + H+ [periplasm] + Enzyme_GPR_158 => Enzyme_GPR_158_complex
   Genes: b1599 and b1600

969. spermidine transport out via proton antiport (periplasm)_k1
   Enzyme_GPR_158_complex => Spermidine [cytosol] + H+ [periplasm] + Enzyme_GPR_158
   Genes: b1599 and b1600

970. spermidine transport out via proton antiport (periplasm)_k2
   Enzyme_GPR_158_complex => H+ [cytosol] + Spermidine [periplasm] + Enzyme_GPR_158
   Genes: b1599 and b1600

971. D-tartrate transport via proton symport (3 H) (periplasm)_k1
   3 H+ [periplasm] + D-tartrate [periplasm] + Enzyme_GPR_1332 => Enzyme_GPR_1332_complex
   Genes: b4123

972. D-tartrate transport via proton symport (3 H) (periplasm)_k1
   Enzyme_GPR_1332_complex => 3 H+ [periplasm] + D-tartrate [periplasm] + Enzyme_GPR_1332
   Genes: b4123

973. D-tartrate transport via proton symport (3 H) (periplasm)_k2
   Enzyme_GPR_1332_complex => 3 H+ [cytosol] + D-tartrate [cytosol] + Enzyme_GPR_1332
   Genes: b4123

974. taurine transport via ABC system (periplasm)_k1, EC 3.6.3.36
   ATP [cytosol] + H2O [cytosol] + Taurine [periplasm] + Enzyme_GPR_83 => Enzyme_GPR_83_complex
   Genes: b0365 and b0366 and b0367

975. taurine transport via ABC system (periplasm)_k1, EC 3.6.3.36
   Enzyme_GPR_83_complex => ATP [cytosol] + H2O [cytosol] + Taurine [periplasm] + Enzyme_GPR_83
   Genes: b0365 and b0366 and b0367

976. taurine transport via ABC system (periplasm)_k2, EC 3.6.3.36
   Enzyme_GPR_83_complex => ADP [cytosol] + H+ [cytosol] + Phosphate [cytosol] + Taurine [cytosol] + Enzyme_GPR_83
   Genes: b0365 and b0366 and b0367

977. thiamine transport via ABC system (periplasm)_k1
   ATP [cytosol] + H2O [cytosol] + Thiamin [periplasm] + Enzyme_GPR_59 => Enzyme_GPR_59_complex
   Genes: b0068 and b0067 and b0066

978. thiamine transport via ABC system (periplasm)_k1
   Enzyme_GPR_59_complex => ATP [cytosol] + H2O [cytosol] + Thiamin [periplasm] + Enzyme_GPR_59
   Genes: b0068 and b0067 and b0066

979. thiamine transport via ABC system (periplasm)_k2
   Enzyme_GPR_59_complex => ADP [cytosol] + H+ [cytosol] + Phosphate [cytosol] + Thiamin [cytosol] + Enzyme_GPR_59
   Genes: b0068 and b0067 and b0066

980. thymine transport out via proton antiport (periplasm)_k1
   Thymine [cytosol] + H+ [periplasm] + Enzyme_GPR_707 => Enzyme_GPR_707_complex
   Genes: Empty_grRule_424

981. thymine transport out via proton antiport (periplasm)_k1
   Enzyme_GPR_707_complex => Thymine [cytosol] + H+ [periplasm] + Enzyme_GPR_707
   Genes: Empty_grRule_424

982. thymine transport out via proton antiport (periplasm)_k2
   Enzyme_GPR_707_complex => H+ [cytosol] + Thymine [periplasm] + Enzyme_GPR_707
   Genes: Empty_grRule_424

983. L-tryptophan reversible transport via proton symport (periplasm)_k1
   H+ [periplasm] + L-Tryptophan [periplasm] + Enzyme_GPR_267 => Enzyme_GPR_267_complex
   Genes: b3161 or b3709 or b1473 or b0112

984. L-tryptophan reversible transport via proton symport (periplasm)_k1
   Enzyme_GPR_267_complex => H+ [periplasm] + L-Tryptophan [periplasm] + Enzyme_GPR_267
   Genes: b3161 or b3709 or b1473 or b0112

985. L-tryptophan reversible transport via proton symport (periplasm)_k2
   H+ [cytosol] + L-Tryptophan [cytosol] + Enzyme_GPR_267 => Enzyme_GPR_267_complex
   Genes: b3161 or b3709 or b1473 or b0112

986. L-tryptophan reversible transport via proton symport (periplasm)_k2
   Enzyme_GPR_267_complex => H+ [cytosol] + L-Tryptophan [cytosol] + Enzyme_GPR_267
   Genes: b3161 or b3709 or b1473 or b0112

987. L-tyrosine reversible transport via proton symport (periplasm)_k1
   H+ [periplasm] + L-Tyrosine [periplasm] + Enzyme_GPR_156 => Enzyme_GPR_156_complex
   Genes: b1473 or b1907 or b0112 or b0576

988. L-tyrosine reversible transport via proton symport (periplasm)_k1
   Enzyme_GPR_156_complex => H+ [periplasm] + L-Tyrosine [periplasm] + Enzyme_GPR_156
   Genes: b1473 or b1907 or b0112 or b0576

989. L-tyrosine reversible transport via proton symport (periplasm)_k2
   H+ [cytosol] + L-Tyrosine [cytosol] + Enzyme_GPR_156 => Enzyme_GPR_156_complex
   Genes: b1473 or b1907 or b0112 or b0576

990. L-tyrosine reversible transport via proton symport (periplasm)_k2
   Enzyme_GPR_156_complex => H+ [cytosol] + L-Tyrosine [cytosol] + Enzyme_GPR_156
   Genes: b1473 or b1907 or b0112 or b0576

991. uracil transport in via proton symport (periplasm)_k1
   H+ [periplasm] + Uracil [periplasm] + Enzyme_GPR_1094 => Enzyme_GPR_1094_complex
   Genes: b2497

992. uracil transport in via proton symport (periplasm)_k1
   Enzyme_GPR_1094_complex => H+ [periplasm] + Uracil [periplasm] + Enzyme_GPR_1094
   Genes: b2497

993. uracil transport in via proton symport, reversible (periplasm)_k1
   H+ [periplasm] + Uracil [periplasm] + Enzyme_GPR_931 => Enzyme_GPR_931_complex
   Genes: b1006

994. uracil transport in via proton symport, reversible (periplasm)_k1
   Enzyme_GPR_931_complex => H+ [periplasm] + Uracil [periplasm] + Enzyme_GPR_931
   Genes: b1006

995. uracil transport in via proton symport, reversible (periplasm)_k2
   H+ [cytosol] + Uracil [cytosol] + Enzyme_GPR_931 => Enzyme_GPR_931_complex
   Genes: b1006

996. uracil transport in via proton symport, reversible (periplasm)_k2
   Enzyme_GPR_931_complex => H+ [cytosol] + Uracil [cytosol] + Enzyme_GPR_931
   Genes: b1006

997. uracil transport in via proton symport (periplasm)_k2
   Enzyme_GPR_1094_complex => H+ [cytosol] + Uracil [cytosol] + Enzyme_GPR_1094
   Genes: b2497

998. xanthine transport in via proton symport (periplasm)_k1
   H+ [periplasm] + Xanthine [periplasm] + Enzyme_GPR_292 => Enzyme_GPR_292_complex
   Genes: b3654 or b2882

999. xanthine transport in via proton symport (periplasm)_k1
   Enzyme_GPR_292_complex => H+ [periplasm] + Xanthine [periplasm] + Enzyme_GPR_292
   Genes: b3654 or b2882

1000. xanthine reversible transport (periplasm)_k1
   Xanthine [periplasm] + Enzyme_GPR_710 => Enzyme_GPR_710_complex
   Genes: Empty_grRule_427

1001. xanthine reversible transport (periplasm)_k1
   Enzyme_GPR_710_complex => Xanthine [periplasm] + Enzyme_GPR_710
   Genes: Empty_grRule_427

1002. xanthine reversible transport (periplasm)_k2
   Xanthine [cytosol] + Enzyme_GPR_710 => Enzyme_GPR_710_complex
   Genes: Empty_grRule_427

1003. xanthine reversible transport (periplasm)_k2
   Enzyme_GPR_710_complex => Xanthine [cytosol] + Enzyme_GPR_710
   Genes: Empty_grRule_427

1004. xanthine transport in via proton symport (periplasm)_k2
   Enzyme_GPR_292_complex => H+ [cytosol] + Xanthine [cytosol] + Enzyme_GPR_292
   Genes: b3654 or b2882

1005. L-xylulose transport in via proton symport (periplasm)_k1
   H+ [periplasm] + L-Xylulose [periplasm] + Enzyme_GPR_286 => Enzyme_GPR_286_complex
   Genes: b3577 and b3578 and b3579

1006. L-xylulose transport in via proton symport (periplasm)_k1
   Enzyme_GPR_286_complex => H+ [periplasm] + L-Xylulose [periplasm] + Enzyme_GPR_286
   Genes: b3577 and b3578 and b3579

1007. L-xylulose transport in via proton symport (periplasm)_k2
   Enzyme_GPR_286_complex => H+ [cytosol] + L-Xylulose [cytosol] + Enzyme_GPR_286
   Genes: b3577 and b3578 and b3579

1008. D-xylose transport via ABC system (periplasm)_k1
   ATP [cytosol] + H2O [cytosol] + D-Xylose [periplasm] + Enzyme_GPR_285 => Enzyme_GPR_285_complex
   Genes: b3566 and b3567 and b3568

1009. D-xylose transport via ABC system (periplasm)_k1
   Enzyme_GPR_285_complex => ATP [cytosol] + H2O [cytosol] + D-Xylose [periplasm] + Enzyme_GPR_285
   Genes: b3566 and b3567 and b3568

1010. D-xylose transport in via proton symport (periplasm)_k1
   H+ [periplasm] + D-Xylose [periplasm] + Enzyme_GPR_1313 => Enzyme_GPR_1313_complex
   Genes: b4031

1011. D-xylose transport in via proton symport (periplasm)_k1
   Enzyme_GPR_1313_complex => H+ [periplasm] + D-Xylose [periplasm] + Enzyme_GPR_1313
   Genes: b4031

1012. D-xylose transport in via proton symport (periplasm)_k2
   Enzyme_GPR_1313_complex => H+ [cytosol] + D-Xylose [cytosol] + Enzyme_GPR_1313
   Genes: b4031

1013. D-xylose transport via ABC system (periplasm)_k2
   Enzyme_GPR_285_complex => ADP [cytosol] + H+ [cytosol] + Phosphate [cytosol] + D-Xylose [cytosol] + Enzyme_GPR_285
   Genes: b3566 and b3567 and b3568

Subsystem: Transport, Inner Membrane